Stanieria-Cyanosphaera (paromita98/RECONSTRUCTION-OF-GENOME-SCALE-METABOLIC-MODEL): diethylphosphate degradation
Organism: Stanieria cyanosphaera
5 reactions and 2 genes.

1. Glycerone phosphate phosphohydrolase (alkaline optimum), EC 3.1.3.2
   H2O + Glycerone-phosphate → Phosphate + Glycerone  (cytosol)
   Genes: NC_019748_1_1778210_1780012 or NC_019748_1_3813854_3812973

2. thiamin monophosphate phosphohydrolase, EC 3.1.3.2
   H2O + Thiamine phosphate → Phosphate + Thiamin  (cytosol)
   Genes: NC_019748_1_1778210_1780012 or NC_019748_1_3813854_3812973

3. 4-Nitrophenyl phosphate phosphohydrolase, EC 3.1.3.2
   H2O + 4-Nitrophenyl phosphate → Phosphate + PNP  (cytosol)
   Genes: NC_019748_1_1778210_1780012 or NC_019748_1_3813854_3812973

4. 2-Amino-4-hydroxy-6-(erythro-1,2,3-trihydroxypropyl) dihydropteridine triphosphate phosphohydrolase (alkaline optimum), EC 3.1.3.2, 3.1.3.1
   3 H2O + 7,8-Dihydroneopterin 3'-triphosphate → 3 Phosphate + 2 H+ + Dihydroneopterin  (cytosol)
   Genes: NC_019748_1_1778210_1780012 or NC_019748_1_3813854_3812973

5. alkaline phosphatase, EC 3.1.3.2, 3.1.3.1
   H2O + ethylphosphate → Phosphate + Ethanol  (cytosol)
   Genes: NC_019748_1_1778210_1780012 or NC_019748_1_3813854_3812973